One subsystem of Male whole body metabolic reconstruction, Harvey. (Digital-Metabolic-Twin-Centre/gpuGEM), a genome-scale metabolic model of Homo sapiens: 47122 reactions and 439 genes (part 91 of 230).
The model file names no subsystems; reactions are grouped by the subsystem or pathway that their identifiers have in BiGG, VMH, KEGG or MetaCyc, so a group may be only a fragment of its pathway.

reaction | equation | compartment | EC | gene rule | PMID
Skin_ATPS4m | Skin_adp [mitochondrion] + Skin_pi [mitochondrion] + 4 Skin_h [compartment i] → Skin_h2o [mitochondrion] + 3 Skin_h [mitochondrion] + Skin_atp [mitochondrion] | several | - | ((ATP5F1D and ATP5F1A and ATP5F1B and ATP5F1C and ATP5F1E) or (ATP5F1A and ATP5F1D and ATP5F1E and ATP5F1B and ATP5F1C) or (ATP5F1D and ATP5F1C and ATP5F1A and ATP5F1E and ATP5F1B) or (ATP5F1A and ATP5F1D and ATP5F1B and ATP5F1C and ATP5F1E) or (ATP5F1D and ATP5F1A and ATP5F1E and ATP5F1B and ATP5F1C) or (ATP5F1D and ATP5F1A and ATP5F1B and ATP5F1C and ATP5F1E) or (ATP5F1D and ATP5F1A and ATP5F1E and ATP5F1B and ATP5F1C) or (ATP5F1D and ATP5F1A and ATP5F1C and ATP5F1B and ATP5F1E) or (ATP5F1A and ATP5F1C and ATP5F1D and ATP5F1B and ATP5F1E) or (ATP5F1D and ATP5F1A and ATP5F1B and ATP5F1C and ATP5F1E) or (ATP5F1D and ATP5F1E and ATP5F1B and ATP5F1C and ATP5F1A) or (ATP5F1D and ATP5F1B and ATP5F1C and ATP5F1A and ATP5F1E) or (ATP5F1D and ATP5F1C and ATP5F1B and ATP5F1A and ATP5F1E) or (ATP5F1C and ATP5F1D and ATP5F1E and ATP5F1B and ATP5F1A) or (ATP5F1D and ATP5F1A and ATP5F1C and ATP5F1E and ATP5F1B) or (ATP5F1D and ATP5F1A and ATP5F1E and ATP5F1B and ATP5F1C) or (ATP5F1D and ATP5F1C and ATP5F1A and ATP5F1B and ATP5F1E) or (ATP5F1D and ATP5F1B and ATP5F1C and ATP5F1A and ATP5F1E) or (ATP5F1C and ATP5F1D and ATP5F1B and ATP5F1A and ATP5F1E) or (ATP5F1D and ATP5F1E and ATP5F1B and ATP5F1C and ATP5F1A) or (ATP5F1C and ATP5F1D and ATP5F1A and ATP5F1B and ATP5F1E) or (ATP5F1D and ATP5F1C and ATP5F1E and ATP5F1B and ATP5F1A) or (ATP5F1A and ATP5F1C and ATP5F1D and ATP5F1E and ATP5F1B) or (ATP5F1C and ATP5F1D and ATP5F1A and ATP5F1E and ATP5F1B)) and ((ATP5MG and NSF and ATP5PD and ATP5MF and ATP5PF and ATP5MC1 and ATP5ME and ATP5PB) or (ATP5MC3 and NSF and ATP5PB and ATP5PD and ATP5ME and ATP5MG and ATP5MF and ATP5PF) or (NSF and ATP5PB and ATP5PD and ATP5ME and ATP5MG and ATP5MC2 and ATP5MF and ATP5PF) or (ATP5MG and NSF and ATP5PD and ATP5PF and ATP5MF and ATP5MC3 and ATP5ME and ATP5PB) or (NSF and ATP5PB and ATP5PD and ATP5MC1 and ATP5ME and ATP5MG and ATP5MF and ATP5PF) or (ATP5MC3 and NSF and ATP5MF and ATP5PB and ATP5PD and ATP5ME and ATP5MG and ATP5PF) or (ATP5MG and NSF and ATP5PD and ATP5MF and ATP5PF and ATP5PB and ATP5MC3 and ATP5ME) or (ATP5MC3 and ATP5MG and NSF and ATP5PD and ATP5PB and ATP5MF and ATP5PF and ATP5ME) or (ATP5MG and NSF and ATP5PD and ATP5PB and ATP5PF and ATP5MF and ATP5MC3 and ATP5ME) or (NSF and ATP5MF and ATP5PD and ATP5PF and ATP5MC1 and ATP5ME and ATP5PB and ATP5MG) or (ATP5MG and ATP5MC2 and NSF and ATP5PD and ATP5PF and ATP5MF and ATP5ME and ATP5PB) or (ATP5MG and NSF and ATP5PD and ATP5MF and ATP5PB and ATP5PF and ATP5MC3 and ATP5ME) or (ATP5MG and NSF and ATP5MC1 and ATP5MF and ATP5PB and ATP5PD and ATP5PF and ATP5ME) or (ATP5MG and NSF and ATP5PD and ATP5MF and ATP5MC3 and ATP5PF and ATP5ME and ATP5PB) or (NSF and ATP5PD and ATP5ME and ATP5PB and ATP5MG and ATP5MF and ATP5PF and ATP5MC3) or (NSF and ATP5MF and ATP5PB and ATP5PD and ATP5MC1 and ATP5ME and ATP5MG and ATP5PF) or (ATP5MG and NSF and ATP5MC1 and ATP5PD and ATP5MF and ATP5PF and ATP5ME and ATP5PB) or (NSF and ATP5PD and ATP5ME and ATP5PB and ATP5MG and ATP5PF and ATP5MC3 and ATP5MF) or (NSF and ATP5MF and ATP5PD and ATP5ME and ATP5PB and ATP5MG and ATP5MC3 and ATP5PF) or (ATP5MG and ATP5MC2 and NSF and ATP5PD and ATP5MF and ATP5PB and ATP5PF and ATP5ME) or (NSF and ATP5PD and ATP5PF and ATP5ME and ATP5PB and ATP5MG and ATP5MC3 and ATP5MF) or (NSF and ATP5PF and ATP5PB and ATP5PD and ATP5ME and ATP5MG and ATP5MC2 and ATP5MF) or (ATP5MG and ATP5MC2 and NSF and ATP5PD and ATP5MF and ATP5PF and ATP5ME and ATP5PB) or (ATP5MC3 and NSF and ATP5PB and ATP5PD and ATP5ME and ATP5MG and ATP5MF and ATP5PF) or (ATP5MG and NSF and ATP5PD and ATP5PB and ATP5PF and ATP5MF and ATP5MC3 and ATP5ME) or (NSF and ATP5MF and ATP5PB and ATP5PD and ATP5ME and ATP5MG and ATP5MC2 and ATP5PF) or (NSF and ATP5PD and ATP5MC1 and ATP5ME and ATP5PB and ATP5MG and ATP5MF and ATP5PF) or (ATP5MC3 and ATP5MG and NSF and ATP5PD and ATP5MF and ATP5PB and ATP5PF and ATP5ME) or (ATP5MG and NSF and ATP5MC1 and ATP5MF and ATP5PD and ATP5PF and ATP5ME and ATP5PB) or (NSF and ATP5PB and ATP5PF and ATP5PD and ATP5MC1 and ATP5ME and ATP5MG and ATP5MF) or (NSF and ATP5MF and ATP5PB and ATP5PD and ATP5ME and ATP5MC3 and ATP5MG and ATP5PF) or (ATP5MG and ATP5MC2 and NSF and ATP5PD and ATP5MF and ATP5PB and ATP5PF and ATP5ME) or (ATP5MG and NSF and ATP5MC1 and ATP5PB and ATP5PD and ATP5MF and ATP5PF and ATP5ME) or (ATP5MG and NSF and ATP5PD and ATP5MC2 and ATP5PB and ATP5PF and ATP5MF and ATP5ME) or (ATP5MG and NSF and ATP5MC1 and ATP5PD and ATP5MF and ATP5PF and ATP5ME and ATP5PB) or (NSF and ATP5PD and ATP5ME and ATP5MC3 and ATP5PB and ATP5MG and ATP5MF and ATP5PF) or (ATP5MC2 and NSF and ATP5MF and ATP5PB and ATP5PD and ATP5ME and ATP5MG and ATP5PF) or (NSF and ATP5MF and ATP5PB and ATP5PD and ATP5ME and ATP5MG and ATP5MC3 and ATP5PF) or (ATP5MC3 and ATP5MG and NSF and ATP5PD and ATP5MF and ATP5PF and ATP5PB and ATP5ME) or (NSF and ATP5PB and ATP5PD and ATP5PF and ATP5ME and ATP5MG and ATP5MC3 and ATP5MF) or (ATP5MG and NSF and ATP5PD and ATP5PF and ATP5PB and ATP5MF and ATP5MC3 and ATP5ME) or (NSF and ATP5PB and ATP5PF and ATP5PD and ATP5ME and ATP5MC3 and ATP5MG and ATP5MF) or (NSF and ATP5PB and ATP5PD and ATP5ME and ATP5MC3 and ATP5MG and ATP5MF and ATP5PF) or (NSF and ATP5PF and ATP5PD and ATP5MC1 and ATP5ME and ATP5PB and ATP5MG and ATP5MF) or (ATP5MG and NSF and ATP5MC1 and ATP5PD and ATP5PB and ATP5PF and ATP5MF and ATP5ME) or (ATP5MG and NSF and ATP5PD and ATP5PB and ATP5PF and ATP5MF and ATP5MC1 and ATP5ME) or (ATP5MC3 and NSF and ATP5PB and ATP5PD and ATP5ME and ATP5MG and ATP5MF and ATP5PF) or (ATP5MG and NSF and ATP5PD and ATP5MF and ATP5PF and ATP5MC1 and ATP5ME and ATP5PB) or (ATP5MG and NSF and ATP5MC1 and ATP5PD and ATP5MF and ATP5PF and ATP5PB and ATP5ME) or (ATP5MG and NSF and ATP5PD and ATP5MF and ATP5PF and ATP5ME and ATP5MC3 and ATP5PB) or (ATP5MG and ATP5MC2 and NSF and ATP5PD and ATP5PB and ATP5PF and ATP5MF and ATP5ME) or (ATP5MG and ATP5MC2 and NSF and ATP5PD and ATP5PF and ATP5MF and ATP5PB and ATP5ME) or (ATP5MG and NSF and ATP5MC1 and ATP5PF and ATP5PB and ATP5PD and ATP5MF and ATP5ME) or (ATP5MG and NSF and ATP5MC1 and ATP5PD and ATP5PB and ATP5PF and ATP5MF and ATP5ME) or (ATP5MG and NSF and ATP5PD and ATP5MF and ATP5MC2 and ATP5PB and ATP5PF and ATP5ME) or (NSF and ATP5PB and ATP5PD and ATP5ME and ATP5MG and ATP5MF and ATP5PF and ATP5MC3) or (ATP5MG and NSF and ATP5MC1 and ATP5MF and ATP5PB and ATP5PD and ATP5PF and ATP5ME) or (ATP5MG and NSF and ATP5PD and ATP5PB and ATP5PF and ATP5MF and ATP5ME and ATP5MC3) or (ATP5MG and NSF and ATP5PD and ATP5MF and ATP5PF and ATP5PB and ATP5MC1 and ATP5ME) or (NSF and ATP5PB and ATP5PD and ATP5PF and ATP5ME and ATP5MG and ATP5MC2 and ATP5MF) or (ATP5MC3 and NSF and ATP5PB and ATP5PD and ATP5ME and ATP5MG and ATP5PF and ATP5MF) or (NSF and ATP5PD and ATP5ME and ATP5PB and ATP5MG and ATP5MC2 and ATP5MF and ATP5PF) or (ATP5MG and ATP5MC2 and NSF and ATP5PD and ATP5MF and ATP5PB and ATP5PF and ATP5ME) or (ATP5MC2 and NSF and ATP5MF and ATP5PD and ATP5ME and ATP5PB and ATP5MG and ATP5PF) or (ATP5MG and NSF and ATP5PD and ATP5MF and ATP5MC2 and ATP5PB and ATP5PF and ATP5ME) or (ATP5MG and NSF and ATP5PD and ATP5PB and ATP5MF and ATP5PF and ATP5MC1 and ATP5ME) or (ATP5MC3 and ATP5MG and NSF and ATP5PD and ATP5PB and ATP5MF and ATP5PF and ATP5ME) or (NSF and ATP5PF and ATP5PB and ATP5PD and ATP5ME and ATP5MG and ATP5MF and ATP5MC3) or (ATP5MC3 and NSF and ATP5PD and ATP5ME and ATP5PB and ATP5MG and ATP5MF and ATP5PF) or (ATP5MC2 and NSF and ATP5PB and ATP5PD and ATP5ME and ATP5MG and ATP5PF and ATP5MF) or (ATP5MG and NSF and ATP5PD and ATP5MF and ATP5PB and ATP5PF and ATP5MC1 and ATP5ME) or (NSF and ATP5PD and ATP5MC1 and ATP5ME and ATP5PB and ATP5MG and ATP5PF and ATP5MF) or (ATP5MC3 and NSF and ATP5MF and ATP5PB and ATP5PD and ATP5ME and ATP5MG and ATP5PF) or (ATP5MC2 and NSF and ATP5PB and ATP5PD and ATP5ME and ATP5MG and ATP5MF and ATP5PF) or (NSF and ATP5PB and ATP5PD and ATP5ME and ATP5MG and ATP5MF and ATP5PF and ATP5MC3) or (ATP5MG and NSF and ATP5PD and ATP5MF and ATP5PB and ATP5PF and ATP5ME and ATP5MC3) or (ATP5MC3 and NSF and ATP5PF and ATP5PD and ATP5ME and ATP5PB and ATP5MG and ATP5MF) or (ATP5MG and NSF and ATP5PD and ATP5PB and ATP5MF and ATP5PF and ATP5MC1 and ATP5ME) or (ATP5MG and NSF and ATP5PD and ATP5PF and ATP5MF and ATP5MC2 and ATP5PB and ATP5ME) or (ATP5MG and NSF and ATP5MC1 and ATP5PD and ATP5MF and ATP5PF and ATP5ME and ATP5PB) or (NSF and ATP5PB and ATP5PD and ATP5ME and ATP5MG and ATP5MC2 and ATP5MF and ATP5PF) or (NSF and ATP5MF and ATP5PF and ATP5PB and ATP5PD and ATP5MC1 and ATP5ME and ATP5MG) or (NSF and ATP5PF and ATP5PD and ATP5ME and ATP5PB and ATP5MG and ATP5MF and ATP5MC3) or (ATP5MC3 and NSF and ATP5MF and ATP5PB and ATP5PD and ATP5ME and ATP5MG and ATP5PF) or (ATP5MG and ATP5MC2 and NSF and ATP5PD and ATP5PF and ATP5MF and ATP5ME and ATP5PB) or (NSF and ATP5MF and ATP5PD and ATP5ME and ATP5PB and ATP5MG and ATP5PF and ATP5MC3) or (ATP5MG and NSF and ATP5PD and ATP5MF and ATP5PB and ATP5PF and ATP5MC3 and ATP5ME) or (ATP5MG and NSF and ATP5PD and ATP5MF and ATP5PB and ATP5PF and ATP5MC1 and ATP5ME) or (ATP5MG and ATP5MC2 and NSF and ATP5PD and ATP5PB and ATP5MF and ATP5PF and ATP5ME) or (ATP5MC3 and ATP5MG and NSF and ATP5PD and ATP5MF and ATP5PB and ATP5PF and ATP5ME) or (ATP5MG and NSF and ATP5PD and ATP5PF and ATP5MF and ATP5ME and ATP5MC3 and ATP5PB) or (ATP5MC2 and NSF and ATP5PD and ATP5PF and ATP5ME and ATP5PB and ATP5MG and ATP5MF) or (ATP5MC2 and NSF and ATP5MF and ATP5PB and ATP5PF and ATP5PD and ATP5ME and ATP5MG) or (ATP5MC3 and NSF and ATP5PD and ATP5ME and ATP5PB and ATP5MG and ATP5PF and ATP5MF) or (NSF and ATP5PF and ATP5PB and ATP5PD and ATP5ME and ATP5MC3 and ATP5MG and ATP5MF) or (NSF and ATP5PF and ATP5PD and ATP5ME and ATP5MC3 and ATP5PB and ATP5MG and ATP5MF) or (ATP5MG and NSF and ATP5PD and ATP5MF and ATP5MC3 and ATP5PF and ATP5ME and ATP5PB) or (ATP5MG and NSF and ATP5MC1 and ATP5PF and ATP5PD and ATP5MF and ATP5ME and ATP5PB) or (ATP5MG and NSF and ATP5PD and ATP5PB and ATP5MF and ATP5MC1 and ATP5PF and ATP5ME) or (ATP5MG and NSF and ATP5PD and ATP5PF and ATP5MF and ATP5ME and ATP5MC3 and ATP5PB) or (ATP5MC3 and ATP5MG and NSF and ATP5PD and ATP5MF and ATP5PB and ATP5PF and ATP5ME) or (ATP5MG and NSF and ATP5MC1 and ATP5PB and ATP5PD and ATP5MF and ATP5PF and ATP5ME) or (ATP5MG and NSF and ATP5PD and ATP5MF and ATP5PB and ATP5MC1 and ATP5PF and ATP5ME) or (NSF and ATP5MF and ATP5PD and ATP5ME and ATP5PB and ATP5MG and ATP5PF and ATP5MC3) or (NSF and ATP5PB and ATP5PD and ATP5ME and ATP5MG and ATP5MC3 and ATP5MF and ATP5PF) or (ATP5MG and ATP5MC2 and NSF and ATP5PD and ATP5MF and ATP5PF and ATP5ME and ATP5PB) or (ATP5MG and NSF and ATP5PD and ATP5PB and ATP5PF and ATP5MF and ATP5ME and ATP5MC3) or (ATP5MC3 and NSF and ATP5MF and ATP5PF and ATP5PD and ATP5ME and ATP5PB and ATP5MG) or (NSF and ATP5PB and ATP5PF and ATP5PD and ATP5ME and ATP5MG and ATP5MC3 and ATP5MF) or (ATP5MG and NSF and ATP5PD and ATP5MF and ATP5PF and ATP5MC3 and ATP5ME and ATP5PB) or (ATP5MC3 and ATP5MG and NSF and ATP5PD and ATP5PB and ATP5MF and ATP5PF and ATP5ME) or (ATP5MG and NSF and ATP5MC1 and ATP5PD and ATP5PF and ATP5MF and ATP5ME and ATP5PB) or (NSF and ATP5MF and ATP5PB and ATP5PD and ATP5ME and ATP5MG and ATP5MC3 and ATP5PF) or (ATP5MG and NSF and ATP5PD and ATP5PB and ATP5MF and ATP5MC3 and ATP5PF and ATP5ME) or (ATP5MG and NSF and ATP5PD and ATP5MF and ATP5PF and ATP5MC3 and ATP5ME and ATP5PB) or (ATP5MG and NSF and ATP5MC1 and ATP5PF and ATP5MF and ATP5PD and ATP5ME and ATP5PB) or (ATP5MC2 and NSF and ATP5PB and ATP5PD and ATP5ME and ATP5MG and ATP5MF and ATP5PF) or (ATP5MG and ATP5MC2 and NSF and ATP5PD and ATP5MF and ATP5PB and ATP5PF and ATP5ME) or (NSF and ATP5PB and ATP5PD and ATP5ME and ATP5MG and ATP5MC2 and ATP5MF and ATP5PF) or (NSF and ATP5PB and ATP5PD and ATP5ME and ATP5MC3 and ATP5MG and ATP5PF and ATP5MF) or (ATP5MG and NSF and ATP5PD and ATP5MF and ATP5PF and ATP5MC1 and ATP5ME and ATP5PB) or (ATP5MG and NSF and ATP5PD and ATP5MF and ATP5PF and ATP5ME and ATP5MC3 and ATP5PB) or (ATP5MG and NSF and ATP5PD and ATP5MF and ATP5MC2 and ATP5PB and ATP5PF and ATP5ME) or (NSF and ATP5PB and ATP5PD and ATP5ME and ATP5MC3 and ATP5MG and ATP5MF and ATP5PF) or (ATP5MG and NSF and ATP5PD and ATP5PB and ATP5PF and ATP5MF and ATP5ME and ATP5MC3) or (ATP5MG and NSF and ATP5MC1 and ATP5PD and ATP5MF and ATP5PB and ATP5PF and ATP5ME) or (ATP5MG and NSF and ATP5PD and ATP5MF and ATP5PF and ATP5ME and ATP5MC3 and ATP5PB) or (ATP5MG and NSF and ATP5PD and ATP5MF and ATP5PB and ATP5MC2 and ATP5PF and ATP5ME) or (NSF and ATP5PD and ATP5MC1 and ATP5ME and ATP5PB and ATP5MG and ATP5MF and ATP5PF) or (ATP5MG and ATP5MC2 and NSF and ATP5PD and ATP5PB and ATP5MF and ATP5PF and ATP5ME) or (ATP5MC3 and NSF and ATP5PB and ATP5PD and ATP5PF and ATP5ME and ATP5MG and ATP5MF) or (NSF and ATP5MF and ATP5PB and ATP5PD and ATP5ME and ATP5MC3 and ATP5MG and ATP5PF) or (NSF and ATP5PD and ATP5MC1 and ATP5ME and ATP5PB and ATP5MG and ATP5MF and ATP5PF) or (NSF and ATP5MF and ATP5PB and ATP5PD and ATP5MC1 and ATP5ME and ATP5MG and ATP5PF) or (ATP5MG and NSF and ATP5MC1 and ATP5PD and ATP5MF and ATP5PB and ATP5PF and ATP5ME) or (ATP5MG and NSF and ATP5MC1 and ATP5PD and ATP5PB and ATP5PF and ATP5MF and ATP5ME) or (ATP5MC3 and NSF and ATP5MF and ATP5PF and ATP5PB and ATP5PD and ATP5ME and ATP5MG) or (ATP5MG and NSF and ATP5PD and ATP5MF and ATP5PF and ATP5ME and ATP5MC3 and ATP5PB) or (ATP5MG and NSF and ATP5MC1 and ATP5PD and ATP5PB and ATP5MF and ATP5PF and ATP5ME) or (ATP5MG and NSF and ATP5PD and ATP5PB and ATP5MF and ATP5PF and ATP5MC1 and ATP5ME) or (ATP5MC3 and ATP5MG and NSF and ATP5PD and ATP5MF and ATP5PB and ATP5PF and ATP5ME) or (ATP5MG and NSF and ATP5PD and ATP5PB and ATP5MF and ATP5PF and ATP5ME and ATP5MC3) or (NSF and ATP5PB and ATP5PF and ATP5PD and ATP5ME and ATP5MG and ATP5MC2 and ATP5MF) or (ATP5MC3 and NSF and ATP5PB and ATP5PD and ATP5PF and ATP5ME and ATP5MG and ATP5MF) or (ATP5MC2 and NSF and ATP5MF and ATP5PF and ATP5PB and ATP5PD and ATP5ME and ATP5MG) or (ATP5MG and ATP5MC2 and NSF and ATP5PD and ATP5PF and ATP5MF and ATP5ME and ATP5PB) or (NSF and ATP5MF and ATP5PB and ATP5PD and ATP5ME and ATP5MC3 and ATP5MG and ATP5PF) or (ATP5MG and NSF and ATP5PD and ATP5PB and ATP5MF and ATP5PF and ATP5MC1 and ATP5ME) or (ATP5MC2 and NSF and ATP5PB and ATP5PD and ATP5ME and ATP5MG and ATP5PF and ATP5MF) or (ATP5MG and NSF and ATP5PD and ATP5MF and ATP5PB and ATP5PF and ATP5MC1 and ATP5ME) or (ATP5MG and NSF and ATP5MC1 and ATP5PD and ATP5MF and ATP5PB and ATP5PF and ATP5ME) or (ATP5MG and NSF and ATP5PD and ATP5MF and ATP5MC2 and ATP5PF and ATP5ME and ATP5PB) or (ATP5MC3 and NSF and ATP5PB and ATP5PD and ATP5ME and ATP5MG and ATP5PF and ATP5MF) or (ATP5MG and NSF and ATP5PD and ATP5MF and ATP5MC2 and ATP5PF and ATP5ME and ATP5PB) or (NSF and ATP5PB and ATP5PD and ATP5MC1 and ATP5ME and ATP5MG and ATP5MF and ATP5PF) or (ATP5MG and NSF and ATP5PD and ATP5MF and ATP5PB and ATP5PF and ATP5ME and ATP5MC3) or (ATP5MG and NSF and ATP5PD and ATP5MF and ATP5MC2 and ATP5PB and ATP5PF and ATP5ME) or (NSF and ATP5PD and ATP5PF and ATP5ME and ATP5PB and ATP5MG and ATP5MC2 and ATP5MF) or (ATP5MG and ATP5MC2 and NSF and ATP5PD and ATP5PB and ATP5PF and ATP5MF and ATP5ME) or (ATP5MG and NSF and ATP5PD and ATP5PB and ATP5PF and ATP5MF and ATP5ME and ATP5MC3) or (ATP5MG and NSF and ATP5PD and ATP5MF and ATP5MC3 and ATP5PF and ATP5ME and ATP5PB) or (ATP5MG and ATP5MC2 and NSF and ATP5PD and ATP5PF and ATP5PB and ATP5MF and ATP5ME) or (NSF and ATP5PB and ATP5PD and ATP5ME and ATP5MG and ATP5PF and ATP5MC3 and ATP5MF) or (ATP5MG and NSF and ATP5PD and ATP5PF and ATP5MF and ATP5PB and ATP5ME and ATP5MC3) or (NSF and ATP5PD and ATP5ME and ATP5PB and ATP5MG and ATP5MC3 and ATP5MF and ATP5PF) or (NSF and ATP5PD and ATP5MC1 and ATP5ME and ATP5PB and ATP5MG and ATP5PF and ATP5MF) or (ATP5MG and NSF and ATP5PD and ATP5PB and ATP5PF and ATP5MF and ATP5ME and ATP5MC3) or (ATP5MG and NSF and ATP5PD and ATP5PB and ATP5MC2 and ATP5PF and ATP5MF and ATP5ME) or (ATP5MC3 and NSF and ATP5PD and ATP5ME and ATP5PB and ATP5MG and ATP5MF and ATP5PF) or (ATP5MG and NSF and ATP5MC1 and ATP5PB and ATP5PD and ATP5PF and ATP5MF and ATP5ME) or (ATP5MC2 and NSF and ATP5PF and ATP5PB and ATP5PD and ATP5ME and ATP5MG and ATP5MF) or (ATP5MG and NSF and ATP5PD and ATP5PF and ATP5MF and ATP5MC3 and ATP5ME and ATP5PB) or (NSF and ATP5PB and ATP5PD and ATP5MC1 and ATP5ME and ATP5MG and ATP5PF and ATP5MF) or (ATP5MC3 and NSF and ATP5MF and ATP5PB and ATP5PF and ATP5PD and ATP5ME and ATP5MG) or (ATP5MG and NSF and ATP5PD and ATP5PB and ATP5PF and ATP5MF and ATP5MC3 and ATP5ME) or (ATP5MG and NSF and ATP5MC1 and ATP5PD and ATP5MF and ATP5PF and ATP5ME and ATP5PB) or (NSF and ATP5MF and ATP5PB and ATP5PD and ATP5ME and ATP5MG and ATP5MC2 and ATP5PF) or (ATP5MG and NSF and ATP5PD and ATP5PB and ATP5MF and ATP5MC2 and ATP5PF and ATP5ME) or (ATP5MG and NSF and ATP5PD and ATP5MF and ATP5PB and ATP5PF and ATP5MC1 and ATP5ME) or (ATP5MG and ATP5MC2 and NSF and ATP5PD and ATP5MF and ATP5PF and ATP5ME and ATP5PB) or (ATP5MG and NSF and ATP5MC1 and ATP5MF and ATP5PD and ATP5PF and ATP5ME and ATP5PB) or (NSF and ATP5PF and ATP5PD and ATP5ME and ATP5PB and ATP5MG and ATP5MC2 and ATP5MF)or (ATP5MG and NSF and ATP5PD and ATP5MF and ATP5MC2 and ATP5PB and ATP5PF and ATP5ME) or (ATP5MC3 and ATP5MG and NSF and ATP5PD and ATP5PB and ATP5PF and ATP5MF and ATP5ME) or (ATP5MG and NSF and ATP5MC1 and ATP5PB and ATP5PF and ATP5PD and ATP5MF and ATP5ME) or (ATP5MG and NSF and ATP5PD and ATP5MF and ATP5MC1 and ATP5PF and ATP5ME and ATP5PB) or (ATP5MC3 and ATP5MG and NSF and ATP5PD and ATP5MF and ATP5PF and ATP5ME and ATP5PB) or (NSF and ATP5PB and ATP5PD and ATP5ME and ATP5MG and ATP5MC2 and ATP5MF and ATP5PF) or (ATP5MC3 and ATP5MG and NSF and ATP5PD and ATP5PF and ATP5MF and ATP5ME and ATP5PB) or (ATP5MG and NSF and ATP5PD and ATP5MF and ATP5MC3 and ATP5PF and ATP5ME and ATP5PB) or (ATP5MG and NSF and ATP5PD and ATP5PB and ATP5MF and ATP5MC3 and ATP5PF and ATP5ME) or (ATP5MG and NSF and ATP5PD and ATP5PF and ATP5MF and ATP5ME and ATP5MC3 and ATP5PB) or (ATP5MG and NSF and ATP5PD and ATP5MF and ATP5PB and ATP5PF and ATP5ME and ATP5MC3) or (NSF and ATP5PB and ATP5PD and ATP5ME and ATP5MG and ATP5MF and ATP5PF and ATP5MC3) or (NSF and ATP5MF and ATP5PB and ATP5PD and ATP5PF and ATP5ME and ATP5MG and ATP5MC2) or (ATP5MG and NSF and ATP5MC1 and ATP5PD and ATP5MF and ATP5PF and ATP5ME and ATP5PB) or (NSF and ATP5PB and ATP5PD and ATP5PF and ATP5MC1 and ATP5ME and ATP5MG and ATP5MF) or (ATP5MG and NSF and ATP5MC1 and ATP5PD and ATP5PB and ATP5MF and ATP5PF and ATP5ME) or (ATP5MG and NSF and ATP5PD and ATP5MF and ATP5PF and ATP5MC2 and ATP5ME and ATP5PB) or (ATP5MG and NSF and ATP5MC1 and ATP5PD and ATP5PB and ATP5MF and ATP5PF and ATP5ME) or (NSF and ATP5PB and ATP5PD and ATP5PF and ATP5ME and ATP5MC3 and ATP5MG and ATP5MF) or (NSF and ATP5PD and ATP5ME and ATP5MC3 and ATP5PB and ATP5MG and ATP5MF and ATP5PF) or (ATP5MG and NSF and ATP5MC1 and ATP5PD and ATP5MF and ATP5PF and ATP5ME and ATP5PB) or (NSF and ATP5PB and ATP5PF and ATP5PD and ATP5ME and ATP5MG and ATP5MF and ATP5MC3) or (ATP5MG and NSF and ATP5PD and ATP5MC2 and ATP5PB and ATP5MF and ATP5PF and ATP5ME) or (NSF and ATP5PD and ATP5ME and ATP5MC3 and ATP5PB and ATP5MG and ATP5PF and ATP5MF) or (ATP5MG and NSF and ATP5PD and ATP5MF and ATP5PB and ATP5MC3 and ATP5PF and ATP5ME) or (ATP5MC3 and ATP5MG and NSF and ATP5PD and ATP5MF and ATP5PB and ATP5PF and ATP5ME) or (ATP5MG and NSF and ATP5PD and ATP5PB and ATP5MF and ATP5MC3 and ATP5PF and ATP5ME) or (ATP5MC2 and NSF and ATP5MF and ATP5PD and ATP5PF and ATP5ME and ATP5PB and ATP5MG) or (ATP5MG and NSF and ATP5PD and ATP5MF and ATP5PB and ATP5MC3 and ATP5PF and ATP5ME) or (NSF and ATP5PB and ATP5PD and ATP5ME and ATP5MC3 and ATP5MG and ATP5MF and ATP5PF) or (ATP5MC3 and ATP5MG and NSF and ATP5PD and ATP5MF and ATP5PB and ATP5PF and ATP5ME) or (ATP5MG and NSF and ATP5PD and ATP5MF and ATP5PF and ATP5MC1 and ATP5ME and ATP5PB) or (ATP5MG and NSF and ATP5PD and ATP5MF and ATP5PB and ATP5PF and ATP5MC1 and ATP5ME)or (NSF and ATP5PB and ATP5PD and ATP5MC1 and ATP5ME and ATP5MG and ATP5PF and ATP5MF) or (ATP5MG and NSF and ATP5PD and ATP5MF and ATP5PB and ATP5PF and ATP5MC1 and ATP5ME) or (ATP5MG and ATP5MC2 and NSF and ATP5PD and ATP5MF and ATP5PF and ATP5ME and ATP5PB) or (ATP5MG and NSF and ATP5PD and ATP5MF and ATP5MC3 and ATP5PF and ATP5ME and ATP5PB) or (ATP5MG and NSF and ATP5PD and ATP5MF and ATP5PB and ATP5MC2 and ATP5PF and ATP5ME) or (ATP5MG and NSF and ATP5PD and ATP5MF and ATP5MC2 and ATP5PF and ATP5ME and ATP5PB) or (ATP5MG and NSF and ATP5PD and ATP5PB and ATP5PF and ATP5MF and ATP5MC3 and ATP5ME) or (ATP5MG and ATP5MC2 and NSF and ATP5PD and ATP5PB and ATP5PF and ATP5MF and ATP5ME) or (ATP5MC3 and ATP5MG and NSF and ATP5PD and ATP5MF and ATP5PB and ATP5PF and ATP5ME) or (ATP5MC3 and NSF and ATP5PF and ATP5PB and ATP5PD and ATP5ME and ATP5MG and ATP5MF) or (NSF and ATP5PD and ATP5ME and ATP5MC3 and ATP5PB and ATP5MG and ATP5MF and ATP5PF) or (ATP5MC2 and NSF and ATP5PB and ATP5PF and ATP5PD and ATP5ME and ATP5MG and ATP5MF)or (ATP5MG and NSF and ATP5MC1 and ATP5MF and ATP5PD and ATP5PF and ATP5ME and ATP5PB) or (ATP5MC3 and NSF and ATP5MF and ATP5PB and ATP5PD and ATP5ME and ATP5MG and ATP5PF) or (NSF and ATP5MF and ATP5PB and ATP5PD and ATP5ME and ATP5MG and ATP5MC2 and ATP5PF) or (ATP5MG and NSF and ATP5MC1 and ATP5MF and ATP5PB and ATP5PD and ATP5PF and ATP5ME) or (ATP5MG and NSF and ATP5MC1 and ATP5MF and ATP5PB and ATP5PD and ATP5PF and ATP5ME) or (ATP5MG and NSF and ATP5MC1 and ATP5PD and ATP5MF and ATP5PB and ATP5PF and ATP5ME) or (ATP5MC3 and NSF and ATP5MF and ATP5PD and ATP5ME and ATP5PB and ATP5MG and ATP5PF) or (ATP5MC2 and NSF and ATP5PB and ATP5PF and ATP5PD and ATP5ME and ATP5MG and ATP5MF) or (ATP5MC3 and NSF and ATP5PB and ATP5PD and ATP5ME and ATP5MG and ATP5MF and ATP5PF) or (NSF and ATP5PD and ATP5MC1 and ATP5ME and ATP5PB and ATP5MG and ATP5MF and ATP5PF) or (ATP5MG and NSF and ATP5MC1 and ATP5PB and ATP5PD and ATP5MF and ATP5PF and ATP5ME) or (NSF and ATP5PB and ATP5PD and ATP5ME and ATP5MG and ATP5MC2 and ATP5PF and ATP5MF) or (NSF and ATP5PD and ATP5ME and ATP5MC3 and ATP5PB and ATP5MG and ATP5PF and ATP5MF) or (ATP5MC2 and NSF and ATP5PB and ATP5PD and ATP5ME and ATP5MG and ATP5MF and ATP5PF) or (NSF and ATP5MF and ATP5PF and ATP5PB and ATP5PD and ATP5ME and ATP5MG and ATP5MC2) or (NSF and ATP5PB and ATP5PD and ATP5MC1 and ATP5ME and ATP5MG and ATP5MF and ATP5PF) or (NSF and ATP5PB and ATP5PD and ATP5ME and ATP5MG and ATP5MF and ATP5PF and ATP5MC3) or (NSF and ATP5PF and ATP5PD and ATP5MC1 and ATP5ME and ATP5PB and ATP5MG and ATP5MF) or (ATP5MG and NSF and ATP5MC1 and ATP5PD and ATP5PF and ATP5MF and ATP5ME and ATP5PB) or (ATP5MG and NSF and ATP5PD and ATP5MF and ATP5PB and ATP5MC3 and ATP5PF and ATP5ME) or (ATP5MG and NSF and ATP5MC1 and ATP5PD and ATP5PF and ATP5PB and ATP5MF and ATP5ME) or (ATP5MG and NSF and ATP5PD and ATP5MF and ATP5PB and ATP5MC2 and ATP5PF and ATP5ME) or (ATP5MC2 and NSF and ATP5PB and ATP5PD and ATP5PF and ATP5ME and ATP5MG and ATP5MF) or (ATP5MG and NSF and ATP5MC1 and ATP5MF and ATP5PD and ATP5PF and ATP5ME and ATP5PB) or (ATP5MC3 and ATP5MG and NSF and ATP5PD and ATP5PB and ATP5PF and ATP5MF and ATP5ME) or (ATP5MG and NSF and ATP5PD and ATP5PB and ATP5PF and ATP5MF and ATP5MC1 and ATP5ME) or (ATP5MC3 and ATP5MG and NSF and ATP5PD and ATP5PB and ATP5MF and ATP5PF and ATP5ME) or (ATP5MC2 and NSF and ATP5PD and ATP5ME and ATP5PB and ATP5MG and ATP5MF and ATP5PF) or (ATP5MG and NSF and ATP5PD and ATP5PF and ATP5MF and ATP5MC1 and ATP5ME and ATP5PB) or (NSF and ATP5PD and ATP5ME and ATP5PB and ATP5MG and ATP5MF and ATP5PF and ATP5MC3) or (ATP5MG and NSF and ATP5PD and ATP5MF and ATP5PF and ATP5ME and ATP5MC3 and ATP5PB) or (ATP5MG and ATP5MC2 and NSF and ATP5PD and ATP5MF and ATP5PB and ATP5PF and ATP5ME) or (ATP5MC3 and ATP5MG and NSF and ATP5PD and ATP5MF and ATP5PF and ATP5ME and ATP5PB) or (NSF and ATP5PB and ATP5PD and ATP5PF and ATP5MC1 and ATP5ME and ATP5MG and ATP5MF) or (ATP5MG and NSF and ATP5PD and ATP5PB and ATP5MF and ATP5PF and ATP5MC3 and ATP5ME) or (ATP5MG and NSF and ATP5MC1 and ATP5PD and ATP5PB and ATP5MF and ATP5PF and ATP5ME) or (ATP5MG and ATP5MC2 and NSF and ATP5PD and ATP5MF and ATP5PB and ATP5PF and ATP5ME) or (ATP5MG and NSF and ATP5PD and ATP5MF and ATP5PB and ATP5MC2 and ATP5PF and ATP5ME) or (NSF and ATP5MF and ATP5PB and ATP5PF and ATP5PD and ATP5MC1 and ATP5ME and ATP5MG) or (ATP5MG and NSF and ATP5MC1 and ATP5PB and ATP5PD and ATP5PF and ATP5MF and ATP5ME) or (ATP5MG and NSF and ATP5PD and ATP5PB and ATP5MF and ATP5PF and ATP5ME and ATP5MC3) or (ATP5MC3 and ATP5MG and NSF and ATP5PD and ATP5PB and ATP5MF and ATP5PF and ATP5ME) or (ATP5MG and NSF and ATP5PD and ATP5MC2 and ATP5PF and ATP5MF and ATP5ME and ATP5PB) or (ATP5MG and NSF and ATP5MC1 and ATP5MF and ATP5PB and ATP5PD and ATP5PF and ATP5ME) or (ATP5MG and NSF and ATP5MC1 and ATP5MF and ATP5PB and ATP5PD and ATP5PF and ATP5ME) or (ATP5MG and NSF and ATP5PD and ATP5MF and ATP5MC2 and ATP5PF and ATP5ME and ATP5PB) or (ATP5MG and NSF and ATP5PD and ATP5MF and ATP5PB and ATP5PF and ATP5ME and ATP5MC3) or (ATP5MC3 and ATP5MG and NSF and ATP5PD and ATP5MF and ATP5PF and ATP5ME and ATP5PB) or (ATP5MC2 and NSF and ATP5PB and ATP5PD and ATP5ME and ATP5MG and ATP5PF and ATP5MF) or (NSF and ATP5MF and ATP5PB and ATP5PD and ATP5PF and ATP5MC1 and ATP5ME and ATP5MG) or (NSF and ATP5MF and ATP5PD and ATP5PF and ATP5ME and ATP5PB and ATP5MG and ATP5MC3) or (ATP5MG and NSF and ATP5PD and ATP5MF and ATP5PB and ATP5PF and ATP5ME and ATP5MC3) or (ATP5MG and NSF and ATP5PD and ATP5PB and ATP5MF and ATP5MC2 and ATP5PF and ATP5ME) or (ATP5MG and NSF and ATP5PD and ATP5MF and ATP5PF and ATP5MC1 and ATP5ME and ATP5PB) or (ATP5MG and NSF and ATP5PD and ATP5MF and ATP5PB and ATP5MC3 and ATP5PF and ATP5ME) or (ATP5MC3 and ATP5MG and NSF and ATP5PD and ATP5PF and ATP5MF and ATP5ME and ATP5PB) or (ATP5MC3 and ATP5MG and NSF and ATP5PD and ATP5MF and ATP5PB and ATP5PF and ATP5ME) or (ATP5MG and ATP5MC2 and NSF and ATP5PD and ATP5MF and ATP5PF and ATP5ME and ATP5PB) or (ATP5MC3 and NSF and ATP5PB and ATP5PD and ATP5PF and ATP5ME and ATP5MG and ATP5MF) or (ATP5MC3 and NSF and ATP5PB and ATP5PD and ATP5ME and ATP5MG and ATP5MF and ATP5PF) or (NSF and ATP5MF and ATP5PB and ATP5PD and ATP5ME and ATP5MG and ATP5MC2 and ATP5PF) or (NSF and ATP5PB and ATP5PD and ATP5PF and ATP5ME and ATP5MC3 and ATP5MG and ATP5MF) or (ATP5MG and NSF and ATP5PD and ATP5MF and ATP5PB and ATP5PF and ATP5ME and ATP5MC3) or (ATP5MG and ATP5MC2 and NSF and ATP5PD and ATP5MF and ATP5PF and ATP5ME and ATP5PB) or (ATP5MG and NSF and ATP5PD and ATP5PB and ATP5MF and ATP5PF and ATP5ME and ATP5MC3) or (NSF and ATP5MF and ATP5PB and ATP5PD and ATP5PF and ATP5MC1 and ATP5ME and ATP5MG) or (ATP5MC2 and NSF and ATP5PB and ATP5PD and ATP5PF and ATP5ME and ATP5MG and ATP5MF) or (ATP5MG and NSF and ATP5PD and ATP5MC2 and ATP5PF and ATP5MF and ATP5ME and ATP5PB) or (ATP5MG and NSF and ATP5MC1 and ATP5PD and ATP5PB and ATP5MF and ATP5PF and ATP5ME) or (ATP5MG and ATP5MC2 and NSF and ATP5PD and ATP5PB and ATP5MF and ATP5PF and ATP5ME) or (NSF and ATP5MF and ATP5PB and ATP5PD and ATP5ME and ATP5MG and ATP5MC2 and ATP5PF) or (ATP5MC3 and NSF and ATP5PF and ATP5PD and ATP5ME and ATP5PB and ATP5MG and ATP5MF) or (ATP5MG and NSF and ATP5MC1 and ATP5PB and ATP5PD and ATP5PF and ATP5MF and ATP5ME) or (ATP5MG and NSF and ATP5MC1 and ATP5PD and ATP5MF and ATP5PB and ATP5PF and ATP5ME) or (ATP5MG and NSF and ATP5MC1 and ATP5PB and ATP5MF and ATP5PD and ATP5PF and ATP5ME) or (ATP5MG and NSF and ATP5PD and ATP5PB and ATP5PF and ATP5MF and ATP5MC1 and ATP5ME) or (ATP5MG and NSF and ATP5PD and ATP5MF and ATP5PB and ATP5PF and ATP5ME and ATP5MC3) or (ATP5MC2 and NSF and ATP5MF and ATP5PB and ATP5PD and ATP5PF and ATP5ME and ATP5MG) or (NSF and ATP5PF and ATP5PD and ATP5ME and ATP5PB and ATP5MG and ATP5MC2 and ATP5MF) or (ATP5MG and NSF and ATP5MC1 and ATP5MF and ATP5PD and ATP5PF and ATP5ME and ATP5PB) or (ATP5MG and NSF and ATP5PD and ATP5PB and ATP5MC2 and ATP5MF and ATP5PF and ATP5ME) or (ATP5MC3 and ATP5MG and NSF and ATP5PD and ATP5MF and ATP5PB and ATP5PF and ATP5ME) or (NSF and ATP5PD and ATP5ME and ATP5PB and ATP5MG and ATP5MF and ATP5MC3 and ATP5PF) or (ATP5MG and ATP5MC2 and NSF and ATP5PD and ATP5MF and ATP5PF and ATP5ME and ATP5PB) or (ATP5MC2 and NSF and ATP5PB and ATP5PD and ATP5ME and ATP5MG and ATP5MF and ATP5PF) or (NSF and ATP5MF and ATP5PB and ATP5PD and ATP5PF and ATP5ME and ATP5MG and ATP5MC3) or (ATP5MG and NSF and ATP5PD and ATP5PB and ATP5MF and ATP5MC3 and ATP5PF and ATP5ME) or (ATP5MC2 and NSF and ATP5PB and ATP5PD and ATP5ME and ATP5MG and ATP5MF and ATP5PF) or (NSF and ATP5PF and ATP5PD and ATP5ME and ATP5MC3 and ATP5PB and ATP5MG and ATP5MF) or (ATP5MC2 and NSF and ATP5MF and ATP5PF and ATP5PD and ATP5ME and ATP5PB and ATP5MG) or (NSF and ATP5PB and ATP5PD and ATP5ME and ATP5MG and ATP5MC2 and ATP5PF and ATP5MF) or (ATP5MG and NSF and ATP5MC1 and ATP5PD and ATP5PF and ATP5MF and ATP5ME and ATP5PB) or (ATP5MC2 and NSF and ATP5PD and ATP5ME and ATP5PB and ATP5MG and ATP5MF and ATP5PF) or (NSF and ATP5PB and ATP5PD and ATP5PF and ATP5ME and ATP5MG and ATP5MC3 and ATP5MF) or (NSF and ATP5MF and ATP5PB and ATP5PF and ATP5PD and ATP5ME and ATP5MG and ATP5MC2) or (NSF and ATP5MF and ATP5PD and ATP5PF and ATP5ME and ATP5PB and ATP5MG and ATP5MC2) or (NSF and ATP5PD and ATP5PF and ATP5MC1 and ATP5ME and ATP5PB and ATP5MG and ATP5MF) or (ATP5MC3 and ATP5MG and NSF and ATP5PD and ATP5MF and ATP5PB and ATP5PF and ATP5ME) or (ATP5MG and NSF and ATP5MC1 and ATP5PD and ATP5PF and ATP5MF and

Subsystem: Transport